Path2Models BMID000000142328: Folate biosynthesis
Organism: Neisseria meningitidis serogroup B (strain alpha710)
19 reactions and 9 genes.
The model assigns no subsystems; reactions are grouped by the KEGG pathway of their KEGG reaction, so a group may be only a fragment of its pathway. Arrows are two-way because the pipeline did not curate directions.

reaction | equation | compartment | EC | gene rule | PMID
dihydrofolate:NAD+ oxidoreductase | H(+) + NADH(2-) + folate <-> dihydrofolate(2-) + NAD(+) | intracellular | 1.5.1.3 | NMBB_0341 | -
5,6,7,8-tetrahydrofolate:NAD+ oxidoreductase | H(+) + NADH(2-) + dihydrofolate(2-) <-> (6S)-5,6,7,8-tetrahydrofolate + NAD(+) | intracellular | 1.5.1.3 | NMBB_0341 | -
5,6,7,8-tetrahydrofolate:NAD+ oxidoreductase | 2 H(+) + 2 NADH(2-) + folate <-> (6S)-5,6,7,8-tetrahydrofolate + 2 NAD(+) | intracellular | 1.5.1.3 | NMBB_0341 | -
5,6,7,8-tetrahydrofolate:NADP+ oxidoreductase | H(+) + dihydrofolate(2-) + NADPH <-> NADP(+) + (6S)-5,6,7,8-tetrahydrofolate | intracellular | 1.5.1.3 | NMBB_0341 | -
dihydrofolate:NADP+ oxidoreductase | H(+) + NADPH + folate <-> dihydrofolate(2-) + NADP(+) | intracellular | 1.5.1.3 | NMBB_0341 | -
7,8-dihydropteroate:L-glutamate ligase (ADP-forming) | H(+) + dihydrofolate(2-) + ADP + phosphate <-> ATP + L-glutamate + 7,8-dihydropteroate | intracellular | 6.3.2.12, 6.3.2.17 | NMBB_0778 | -
2-amino-4-hydroxy-6-hydroxymethyl-7,8-dihydropteridine-diphosphate:4-aminobenzoate 2-amino-4-hydroxydihydropteridine-6-methenyltransferase | 2-Amino-4-hydroxy-6-hydroxymethyl-7,8-dihydropteridine diphosphate + 4-aminobenzoate <-> diphosphate(3-) + 7,8-dihydropteroate | intracellular | 2.5.1.15 | NMBB_1945 | -
2-amino-4-hydroxy-6-hydroxymethyl-7,8-dihydropteridine:4-aminobenzoate 2-amino-4-hydroxydihydropteridine-6-methenyltransferase | H2O + 7,8-dihydropteroate <-> 4-aminobenzoate + 2-amino-6-(hydroxymethyl)-7,8-dihydropteridin-4-ol | intracellular | 2.5.1.15 | NMBB_1945 | -
ATP:2-amino-4-hydroxy-6-hydroxymethyl-7,8-dihydropteridine 6'-pyrophosphotransferase | H(+) + 2-Amino-4-hydroxy-6-hydroxymethyl-7,8-dihydropteridine diphosphate + AMP <-> ATP + 2-amino-6-(hydroxymethyl)-7,8-dihydropteridin-4-ol | intracellular | 2.7.6.3 | NMBB_0843 | -
2-amino-4-hydroxy-6-(D-erythro-1,2,3-trihydroxypropyl)-7,8-dihydropteridine glycolaldehyde-lyase | 7,8-dihydroneopterin <-> glycolaldehyde + 2-amino-6-(hydroxymethyl)-7,8-dihydropteridin-4-ol | intracellular | 4.1.2.25 | NMBB_1192 | -
4-amino-4-deoxychorismate pyruvate-lyase | H(+) + pyruvate + 4-aminobenzoate <-> 4-amino-4-deoxychorismate(1-) | intracellular | 4.1.3.38 | NMBB_2256 | -
chorismate:L-glutamine aminotransferase | chorismate(2-) + L-glutamine zwitterion <-> 4-amino-4-deoxychorismate(1-) + L-glutamate | intracellular | 2.6.1.85 | NMBB_2256 | -
Tetrahydrofolyl-[Glu](n):L-glutamate gamma-ligase (ADP-forming) | Tetrahydrofolyl-[Glu](n) + ATP + L-glutamate <-> Tetrahydrofolyl-[Glu](n) + ADP + phosphate | intracellular | 6.3.2.17 | NMBB_0778 | -
Tetrahydrofolate:L-glutamate gamma-ligase (ADP-forming) | ATP + (6S)-5,6,7,8-tetrahydrofolate + L-glutamate <-> a tetrahydrofolate-glutamate + ADP + phosphate | intracellular | 6.3.2.17 | NMBB_0778 | -
5,6,7,8-tetrahydrofolate:NADP+ oxidoreductase | 2 H(+) + 2 NADPH + folate <-> 2 NADP(+) + (6S)-5,6,7,8-tetrahydrofolate | intracellular | 1.5.1.3 | NMBB_0341 | -
7-aminomethyl-7-carbaguanine:NADP+ oxidoreductase | 3 H(+) + 7-cyano-7-deazaguanine + 2 NADPH <-> 7-ammoniomethyl-7-deazaguanine + 2 NADP(+) | intracellular | 1.7.1.13 | NMBB_0356 | -
7-carboxy-7-carbaguanine:ammonia ligase (ADP-forming) | H(+) + H2O + 7-cyano-7-deazaguanine + ADP + phosphate <-> NH4(+) + ATP + 7-carboxy-7-deazaguanine | intracellular | 6.3.4.20 | NMBB_0564 | -
2-amino-4-hydroxy-6-(erythro-1,2,3-trihydroxypropyl) dihydropteridine triphosphate lyase | H(+) + triphosphate(4-) + 6-pyruvoyl-5,6,7,8-tetrahydropterin <-> H(+) + 7,8-dihydroneopterin 3'-triphosphate(4-) | intracellular | 4.2.3.12 | NMBB_0566 | -
7,8-dihydroneopterin 3'-triphosphate acetaldehyde-lyase (6-carboxy-5,6,7,8-tetrahydropterin and triphosphate-forming) | H(+) + H2O + 7,8-dihydroneopterin 3'-triphosphate(4-) <-> 2 H(+) + 6-carboxy-5,6,7,8-tetrahydropterin + triphosphate(4-) + acetaldehyde | intracellular | 4.1.2.50 | NMBB_0566 | -

Genes: NMBB_0341, NMBB_2256, NMBB_0778, NMBB_1945, NMBB_0843, NMBB_1192, NMBB_0566, NMBB_0564, NMBB_0356